Starch and sucrose metabolism in an organism or community that the file does not name
Subsystem of 1496.5988.PATRIC.KEGGprot.bhi (csbl/cdifficile_diet_interactions), a genome-scale metabolic model of an organism or community that the file does not name. It holds 16 reactions and 33 genes.
The model file names no subsystems; reactions are grouped by the subsystem or pathway that their identifiers have in BiGG, VMH, KEGG or MetaCyc, so a group may be only a fragment of its pathway.
Gene identifiers with a prefix, such as cbe:Cbei_1772, appear to be sequence matches in KEGG and can belong to other species.

- beta-D-Glucose 1-phosphate <-> beta-D-Glucose 6-phosphate in the cytosol. beta-D-Glucose 1-phosphate 1,6-phosphomutase (EC 5.4.2.6), encoded by cbe:Cbei_1772 or cdc:CD196_2925 or cdf:CD630_21890.
- Glucose-1-phosphate + Amylose <-> Starch + Phosphate in the cytosol. 1,4-alpha-D-Glucan:orthophosphate alpha-D-glucosyltransferase (EC 2.4.1.1), encoded by pdc:CDIF630_01005 or theu:HPC62_18380.
- D-Glucoside + H2O <-> ROH + D-Glucose in the cytosol. D-Glucoside glucohydrolase (EC 3.2.1.21), encoded by noa:BKM31_32915 or now:GBF35_11770.
- CELB + H2O <-> 2 beta-D-Glucose in the cytosol. Cellobiose Glucohydrolase (EC 3.2.1.21), encoded by noa:BKM31_32915 or now:GBF35_11770.
- ATP + Glucose-1-phosphate -> ADPglucose + PPi in the cytosol. Adenosine Diphosphate Glucose Pyrophosphorylase (EC 2.7.7.27), encoded by cdf:CD630_08820 or cdf:CD630_08830.
- Sucrose + Protein N-pros-phosphohistidine <-> 6-Phosphosucrose + Protein histidine in the cytosol. R06212 (EC 2.7.1.69), encoded by rum:CK1_30570 or ljh:LJP_1694c or slu:KE3_1744 or arf:AR1Y2_1023 or cdf:CD630_04690.
- H2O + 6-Phosphosucrose <-> D-glucose-6-phosphate + D-Fructose in the cytosol. Beta-Fructofuranosidase (EC 3.2.1.26), encoded by bcoh:BC6307_05690.
- Maltose + Protein N-pros-phosphohistidine <-> maltose-6-phosphate + Protein histidine in the cytosol. Protein-N(pai)-phosphohistidine:sugar N(pai)-phosphotransferase (EC 2.7.1.69), encoded by cdf:CD630_30300 or cdf:CD630_30610 or pdc:CDIF630_03341 or cdf:CD630_31030 or cdf:CD630_25100 or cdc:CD196_2357 or cdf:CD630_30270.
- H2O + maltose-6-phosphate <-> ALPHA-D-GLUCOSE + 6-O-phosphonato-alpha-D-glucopyranose in the cytosol. Maltose-6'-phosphate 6-phosphoglucohydrolase (EC 3.2.1.122), encoded by elp:P12B_c3817 or cdf:CD630_25090 or cdf:CD630_30600 or cdf:CD630_08640.
- H2O + Trehalose 6-phosphate <-> ALPHA-D-GLUCOSE + 6-O-phosphonato-alpha-D-glucopyranose in the cytosol. Alpha,Alpha-Trehalose-6-Phosphate Phosphoglucohydrolase (EC 3.2.1.122), encoded by elp:P12B_c3817 or cdf:CD630_25090 or cdf:CD630_30600 or cdf:CD630_30910 or cdf:CD630_08640.
- H2O + Sucrose <-> FRUCTOSE + ALPHA-D-GLUCOSE in the cytosol. R06088 (EC 3.2.1.20, 3.2.1.26, 3.2.1.48), encoded by bcoh:BC6307_05690 or cdf:CD630_04680 or bif:N288_07385.
- H2O + Maltose <-> 2 ALPHA-D-GLUCOSE in the cytosol. maltose glucohydrolase (EC 3.2.1.20), encoded by cdf:CD630_04680 or bif:N288_07385.
- beta-D-Glucose 1-phosphate + ALPHA-D-GLUCOSE -> Phosphate + Maltose in the cytosol. Maltose:phosphate 1-beta-D-glucosyltransferase (EC 2.4.1.8), encoded by cdf:CD630_21880.
- beta-D-Glucose 1-phosphate + ALPHA-D-GLUCOSE -> Phosphate + TRHL in the cytosol. Alpha,Alpha-Trehalose:Orthophosphate Beta-D-Glucosyltransferase (EC 2.4.1.64), encoded by cdf:CD630_31290.
- TRHL + Protein N-pros-phosphohistidine <-> Trehalose 6-phosphate + Protein histidine in the cytosol. rxn11965 (EC 2.7.1.69), encoded by cpas:Clopa_0496 or pdc:CDIF630_03341 or cdf:CD630_31030 or cdc:CD196_2357 or cdf:CD630_30270.
- ATP + FRUCTOSE <-> ADP + H+ + 6-O-phosphonato-beta-D-fructofuranose in the cytosol. Hexokinase (EC 2.7.1.1, 2.7.1.4), encoded by cdf:CD630_18060.

Genes: cbe:Cbei_1772, cdc:CD196_2925, cdf:CD630_21890, pdc:CDIF630_01005, theu:HPC62_18380, cdf:CD630_30300, cdf:CD630_30610, pdc:CDIF630_03341, cdf:CD630_31030, cdf:CD630_25100, cdc:CD196_2357, cdf:CD630_30270, cpas:Clopa_0496, noa:BKM31_32915, now:GBF35_11770, cdf:CD630_08820, cdf:CD630_08830, elp:P12B_c3817, cdf:CD630_25090, cdf:CD630_30600, cdf:CD630_08640, cdf:CD630_30910, rum:CK1_30570, ljh:LJP_1694c, slu:KE3_1744, arf:AR1Y2_1023, cdf:CD630_04690, bcoh:BC6307_05690, cdf:CD630_04680, bif:N288_07385, cdf:CD630_21880, cdf:CD630_31290, cdf:CD630_18060